One subsystem of SRR9206083.asm1 (Gibbons-Lab/2021_microbiome_course_data), a genome-scale metabolic model of an organism or community that the file does not name: 7 reactions and 8 genes.
The model file names no subsystems; reactions are grouped by the subsystem or pathway that their identifiers have in BiGG, VMH, KEGG or MetaCyc, so a group may be only a fragment of its pathway.

- 3-Hydroxypropanal + H+ + NADH ⇌ 1,3-Propanediol + NAD+ in the cytosol. 1,3-propanediol dehydrogenase (EC 1.1.1.202), encoded by k141_112_273.
- Butanoyl-CoA ⇌ Isobutyryl-CoA in the cytosol. Isobutyryl-CoA mutase (EC 5.4.99.13), encoded by k141_54_255.
- Myo-Inositol + NAD+ → 2-Inosose + H+ + NADH in the cytosol. Inositol 2-dehydrogenase (EC 1.1.1.18), encoded by k141_101_120.
- Acetoacetate + Succinyl-CoA ⇌ Acetoacetyl-CoA + Succinate in the cytosol. 3-oxoacid CoA-transferase (Succinyl-CoA: acetoacetate) (EC 2.8.3.5), encoded by k141_120_78.
- 2 H+ [periplasm] + Menaquinone 8 [cytosol] + Succinate [cytosol] → Fumarate [cytosol] + 2 H+ [cytosol] + Menaquinol 8 [cytosol]. Fumarate reductase / succinate dehydrogenase (irreversible) (periplasmic, membrane potential dissipating), encoded by k141_24_94 and k141_24_95 and k141_24_96.
- ATP + Phosphate + Pyruvate → AMP + H+ + Phosphoenolpyruvate + Diphosphate in the cytosol. Pyruvate,phosphate dikinase. (EC 2.7.9.1), encoded by k141_103_42.
- Vinylacetyl-CoA ⇌ Crotonoyl-CoA in the cytosol. Vinylacetyl-CoA Delta-isomerase (EC 5.3.3.3), no gene assigned.

Subsystem: Central Metabolism